Butanoate metabolism in Yarrowia lipolytica
Subsystem of Genome-scale model of Yarrowia lipolytica W29 (yhong075-sketch/iyali26_gem), a genome-scale metabolic model of Yarrowia lipolytica. It holds 5 reactions and 3 genes.

reaction | equation | compartment | EC | gene rule | PMID
4-aminobutanoate:2-oxoglutarate aminotransferase | 2-oxoglutarate + 4-Aminobutanoate <=> L-glutamate + Succinate semialdehyde + H+_p+1 | cytoplasm | 2.6.1.19 | YALI1_E21915g [YALI1E21915g] | -
Succinate-semialdehyde:NADP+ oxidoreductase | H2O + NADP(+)_C21H28N7O17P3 + Succinate semialdehyde => NADPH + succinate | cytoplasm | 1.2.1.16 | YALI1_F33681g [YALI1F33681g] | -
glutamate decarboxylase | L-glutamate => CO2 + gamma-aminobutyrate | cytoplasm | 4.1.1.15 | YALI1_F11827g [YALI1F11827g] | -
4-aminobutyrate transaminase | 2-oxoglutarate + gamma-aminobutyrate => L-glutamate + succinic semialdehyde + H+_p+1 | cytoplasm | 2.6.1.19 | YALI1_E21915g [YALI1E21915g] | -
succinate-semialdehyde dehydrogenase (NADP) | H2O + NADP(+)_C21H28N7O17P3 + succinic semialdehyde => NADPH + succinate | cytoplasm | 1.2.1.16 | YALI1_F33681g [YALI1F33681g] | -

Genes: YALI1_E21915g, YALI1_F11827g, YALI1_F33681g